Path2Models BMID000000142211: Glycerolipid metabolism
Organism: Synechocystis sp. PCC 6803
12 reactions and 15 genes.
The model assigns no subsystems; reactions are grouped by the KEGG pathway of their KEGG reaction, so a group may be only a fragment of its pathway. Arrows are two-way because the pipeline did not curate directions.

reaction | equation | compartment | EC | gene rule | PMID
MNXR2756_i: ATP:(R)-glycerate 3-phosphotransferase | H(+) + 3-phospho-D-glycerate + ADP <=> D-glycerate + ATP | intracellular | 2.7.1.31 | SYNGTS_0874 or MetaCyc_GJOT_883_MONOMER | -
MNXR56706_i: UDP-6-sulfo-6-deoxyglucose sulfohydrolase | H2O + UDP-alpha-D-6-sulfoquinovose <=> UDP-D-glucose(2-) + HSO(3)(-) | intracellular | 3.13.1.1 | SYNGTS_0579 | -
MNXR57071_i: UDPglucose:1,2-diacylglycerol 3-D-glucosyltransferase | H(+) + UDP + 3-D-Glucosyl-1,2-diacylglycerol <=> UDP-D-glucose(2-) + 1,2-diacyl-sn-glycerol | intracellular | 2.4.1.157 | SYNGTS_1679 | -
MNXR1417_i: ATP:1,2-diacylglycerol 3-phosphotransferase | H(+) + a 1,2-diacylglycerol-3-phosphate + ADP <=> ATP + 1,2-diacyl-sn-glycerol | intracellular | 2.7.1.107 | SYNGTS_2315 or MetaCyc_GJOT_2355_MONOMER | -
MNXR4097_i: 1,2-diacyl-sn-glycerol 3-phosphate phosphohydrolase | 1,2-diacyl-sn-glycerol + phosphate <=> a 1,2-diacylglycerol-3-phosphate + H2O | intracellular | 3.1.3.4, 3.1.3.81 | SYNGTS_2315 | -
MNXR7806_i: acyl-CoA:1-acyl-sn-glycerol-3-phosphate 2-O-acyltransferase | a 1,2-diacylglycerol-3-phosphate + CoA <=> 1-acyl-sn-glycerol 3-phosphate + acyl-CoA | intracellular | 2.3.1.51 | SYNGTS_2031 or MetaCyc_GJOT_958_MONOMER | -
MNXR6027_i: acyl-CoA:sn-glycerol-3-phosphate 1-O-acyltransferase | CoA + 1-acyl-sn-glycerol 3-phosphate <=> acyl-CoA + sn-glycerol 3-phosphate(2-) | intracellular | 2.3.1.15 | SYNGTS_1423 or SYNGTS_1441 or MetaCyc_GJOT_1458_MONOMER | -
MNXR2771_i: ATP:glycerol 3-phosphotransferase | H(+) + sn-glycerol 3-phosphate(2-) + ADP <=> ATP + alditol | intracellular | 2.7.1.30 | SYNGTS_1779 or MetaCyc_GJOT_1802_MONOMER | -
MNXR2755_i: glycerol:NAD+ 2-oxidoreductase | H(+) + NADH(2-) + glycerone <=> NAD(+) + alditol | intracellular | 1.1.1.1, 1.1.1.14, 1.1.1.287, 1.1.1.6, 1.1.99.22 | SYNGTS_1765 or MetaCyc_GJOT_1788_MONOMER | -
MNXR6857_i: glycerol:NADP+ 2-oxidoreductase (glycerone-forming) | H(+) + glycerone + NADPH <=> NADP(+) + alditol | intracellular | 1.1.1.-, 1.1.1.156 | SYNGTS_1765 | -
MNXR2452_i: sn-glycerol-3-phosphate phosphohydrolase | H2O + sn-glycerol 3-phosphate(2-) <=> alditol + phosphate | intracellular | 3.1.3.21 | SYNGTS_1779 | -
MNXR1537_i: ATP:glycerone phosphotransferase | H(+) + ADP + glycerone phosphate <=> ATP + glycerone | intracellular | 2.7.1.29 | - | -